Propanoate metabolism in Shewanella sp.
Subsystem of Shewanella_sp__A9_bc55__testmultiplegenomes_RAST_fbamodel_SEED_model (TheMEMOLab/SalmonMicrobialGenomeAtlas_SMGA), a genome-scale metabolic model of Shewanella sp.. It holds 8 reactions and 13 genes.
The model file names no subsystems; reactions are grouped by the subsystem or pathway that their identifiers have in BiGG, VMH, KEGG or MetaCyc, so a group may be only a fragment of its pathway.

1. propanoyl CoA formate C propanoyltransferase (rxn04794_c0), EC 2.3.1.-, 2.3.1.54
   CoA + 2-Oxobutyrate <-> Formate + Propionyl-CoA  (cytosol_0)
   Genes: Shewanella_sp._A9_bc55__testmultiplegenomes.RAST.CDS.201

2. propanoyl CoA phosphate propanoyltransferase (rxn00670_c0), EC 2.3.1.-, 2.3.1.222, 2.3.1.8
   Phosphate + Propionyl-CoA <-> CoA + Propionyl phosphate  (cytosol_0)
   Genes: Shewanella_sp._A9_bc55__testmultiplegenomes.RAST.CDS.197 or Shewanella_sp._A9_bc55__testmultiplegenomes.RAST.CDS.3290

3. propanoyl CoA oxaloacetate C propanoyltransferase thioester hydrolysing 1 carboxyethyl forming (rxn00679_c0), EC 2.3.3.5, 4.1.3.31
   H2O + Oxaloacetate + Propionyl-CoA -> CoA + H+ + 2-Methylcitrate  (cytosol_0)
   Genes: Shewanella_sp._A9_bc55__testmultiplegenomes.RAST.CDS.774

4. 2S 3R 3 hydroxybutane 1 2 3 tricarboxylate pyruvate lyase succinate forming (rxn00289_c0), EC 4.1.3.30
   Methylisocitrate <-> Pyruvate + Succinate  (cytosol_0)
   Genes: Shewanella_sp._A9_bc55__testmultiplegenomes.RAST.CDS.775

5. Propionyladenylate CoA propionyltransferase (rxn00675_c0), EC 6.2.1.1, 6.2.1.17
   CoA + Propionyladenylate -> AMP + H+ + Propionyl-CoA  (cytosol_0)
   Genes: Shewanella_sp._A9_bc55__testmultiplegenomes.RAST.CDS.98

6. (2S,3R)-3-Hydroxybutane-1,2,3-tricarboxylate hydro-lyase (rxn03061_c0), EC 4.2.1.99
   Methylisocitrate <-> H2O + cis-2-Methylaconitate  (cytosol_0)
   Genes: Shewanella_sp._A9_bc55__testmultiplegenomes.RAST.CDS.3421

7. aldose reductase (methylglyoxal) (rxn01832_c0), EC 1.1.1.-
   NADPH + H+ + 2-Oxopropanal <-> NADP + Acetol  (cytosol_0)
   Genes: Shewanella_sp._A9_bc55__testmultiplegenomes.RAST.CDS.2618

8. Propane-1,3-diol:NAD+ 1-oxidoreductase (rxn01710_c0), EC 1.1.1.1, 1.1.1.202
   NADH + H+ + Propanal <-> NAD + Optal  (cytosol_0)
   Genes: Shewanella_sp._A9_bc55__testmultiplegenomes.RAST.CDS.506 or Shewanella_sp._A9_bc55__testmultiplegenomes.RAST.CDS.612 or Shewanella_sp._A9_bc55__testmultiplegenomes.RAST.CDS.4314 or Shewanella_sp._A9_bc55__testmultiplegenomes.RAST.CDS.622 or Shewanella_sp._A9_bc55__testmultiplegenomes.RAST.CDS.3565

Genes: Shewanella_sp._A9_bc55__testmultiplegenomes.RAST.CDS.201, Shewanella_sp._A9_bc55__testmultiplegenomes.RAST.CDS.197, Shewanella_sp._A9_bc55__testmultiplegenomes.RAST.CDS.3290, Shewanella_sp._A9_bc55__testmultiplegenomes.RAST.CDS.774, Shewanella_sp._A9_bc55__testmultiplegenomes.RAST.CDS.775, Shewanella_sp._A9_bc55__testmultiplegenomes.RAST.CDS.98, Shewanella_sp._A9_bc55__testmultiplegenomes.RAST.CDS.3421, Shewanella_sp._A9_bc55__testmultiplegenomes.RAST.CDS.2618, Shewanella_sp._A9_bc55__testmultiplegenomes.RAST.CDS.506, Shewanella_sp._A9_bc55__testmultiplegenomes.RAST.CDS.612, Shewanella_sp._A9_bc55__testmultiplegenomes.RAST.CDS.4314, Shewanella_sp._A9_bc55__testmultiplegenomes.RAST.CDS.622, Shewanella_sp._A9_bc55__testmultiplegenomes.RAST.CDS.3565